One subsystem of AGORA2 Enterococcus faecium Aus0004, a genome-scale metabolic model of Enterococcus faecium Aus0004, version 2.01: 7 reactions and 18 genes.

reaction | equation | compartment | EC | gene rule | PMID
(2E,6E)-farnesyl-diphosphate diphosphate-lyase(alpha-farnesene-forming) | Farnesyl diphosphate <-> alpha-Farnesene + Diphosphate | cytosol | - | EFAU004_RS07920 or aroC [WP_002289142.1] | -
Hydroxymethylglutaryl CoA reductase (ir) | 2 H+ + Hydroxymethylglutaryl-CoA + 2 NADH -> CoA + (R)-mevalonate + 2 NAD+ | cytosol | 1.1.1.88 | EFAU004_RS06145 | -
Mevalonate Kinase (ATP) Cytosol | ATP + (R)-mevalonate -> (R)-5-phosphonatomevalonate(3-) + ADP + H+ | cytosol | - | (EFAU004_RS01280 or mvk [WP_002288231.1]) or (EFAU004_RS12805 or WP_002289219.1 or E6A31_RS12075 [WP_002285988.1] or EFAU004_RS03380 or EFAU004_RS09210 or E6A31_RS03055 [WP_002304270.1]) | -
Phosphomevalonate Kinase, Cytosol | (R)-5-phosphonatomevalonate(3-) + ATP -> (R)-5-Diphosphomevalonate + ADP | cytosol | - | WP_014386976.1 or EFAU004_RS01270 | -
Diphosphomevalonate Decarboxylase, Cytosol | (R)-5-Diphosphomevalonate + ATP -> ADP + CO2 + Isopentenyl diphosphate + phosphate | cytosol | - | EFAU004_RS01275 or WP_002288232.1 | -
Isopentenyl-Diphosphate D-Isomerase | Isopentenyl diphosphate <-> Dimethylallyl diphosphate | cytosol | 5.3.3.2 | EFAU004_RS01265 | -
Hydroxymethylglutaryl CoA synthase | CoA + H+ + Hydroxymethylglutaryl-CoA <-> Acetoacetyl-CoA + Acetyl-CoA + H2O | cytosol | 2.3.3.10 | EFAU004_RS06155 or E6A31_RS04970 [WP_002289270.1] | -

Genes: EFAU004_RS01275, WP_002288232.1, EFAU004_RS07920, aroC, EFAU004_RS06145, EFAU004_RS06155, E6A31_RS04970, EFAU004_RS01265, EFAU004_RS01280, mvk, EFAU004_RS12805, WP_002289219.1, E6A31_RS12075, EFAU004_RS03380, EFAU004_RS09210, E6A31_RS03055, WP_014386976.1, EFAU004_RS01270

Subsystem: Squalene and cholesterol synthesis